One subsystem of AGORA2 Lactobacillus buchneri NRRL B 30929, a genome-scale metabolic model of Lactobacillus buchneri NRRL B 30929, version 2.01: 7 reactions and 10 genes.
Reactions are grouped by the subsystem they have in other AGORA2 strains.

- Acetyl-CoA + L-glutamate => N-acetyl-L-glutamate(2-) + Coenzyme A + proton in the cytoplasm. N-acetylglutamate synthase (EC 2.3.1.1), encoded by 511437.3.1859_19_1.peg or 511437.3.1859_19_1.peg. MetaNetX MNXR30582.
- N(2)-acetyl-L-ornithine + Water <=> Acetate + Ornithine in the cytoplasm. Acetylornithine deacetylase, reversible (EC 3.5.1.14, 3.5.1.16), encoded by 511437.3.1857_8.peg. MetaNetX MNXR30607.
- Carbamoyl phosphate + Ornithine <=> L-citrulline + proton + hydrogenphosphate in the cytoplasm. ornithine carbamoyltransferase (EC 2.1.3.3), encoded by 511437.3.541_21.peg. MetaNetX MNXR51003.
- L-citrulline + Water + 2 proton => Carbon dioxide + Ammonium + Ornithine in the cytoplasm. L Citrulline N5 carbamoyldihydrolase, encoded by WP_013727325.1 or LBUC_RS10115 or LBUC_RS01100 or WP_013728734.1.
- proton + Ornithine => Carbon dioxide + Putrescine in the cytoplasm. Ornithine Decarboxylase (EC 4.1.1.17), encoded by WP_013728762.1 or LBUC_RS10255. Rhea 22967; KEGG R00670; MetaNetX MNXR102209.
- 2-acetamido-5-oxopentanoate + Nicotinamide adenine dinucleotide phosphate + hydrogenphosphate <=> N-acetyl-L-gamma-glutamyl phosphate(3-) + proton + Nicotinamide adenine dinucleotide phosphate - reduced in the cytoplasm. N-acetyl-g-glutamyl-phosphate reductase (EC 1.2.1.38), encoded by 511437.3.1858_5.peg. MetaNetX MNXR571.
- L-Glutamate 5-semialdehyde => 1-Pyrroline-5-carboxylate + Water + proton in the cytoplasm. L-Glutamate 5-Semialdehyde Dehydratase (Spontaneous), no gene assigned. Rhea 28237; KEGG R03314; MetaNetX MNXR99897.

Genes: 511437.3.1859_19_1.peg, 511437.3.1857_8.peg, 511437.3.1858_5.peg, WP_013727325.1, LBUC_RS10115, LBUC_RS01100, WP_013728734.1, 511437.3.541_21.peg, WP_013728762.1, LBUC_RS10255

Subsystem: Urea cycle